1352.8996 (emmamglass/PATHGENN): Reactions with no subsystem
Organism: Enterococcus faecium
102 reactions and 121 genes.
Gene identifiers with a prefix, such as rhj:HZY79_12550, appear to be sequence matches in KEGG and can belong to other species.

- NAD + 4-(Phosphonooxy)-threonine -> NADH + CO2 + 3-Amino-2-oxopropyl phosphate in the cytosol. 4-(phosphonooxy)threonine:NAD oxidoreductase (EC 1.1.1.262), encoded by rhj:HZY79_12550.
- cellobiose 6-phoshate + H2O <-> beta-D-Glucose + beta-D-Glucose 6-phosphate in the cytosol. 6-Phospho-Beta-D-Glucosyl-(1->4)-D-Glucose 6-Phosphoglucohydrolase (EC 3.2.1.86), encoded by efau:EFAU085_02022 or sof:NCTC11214_02786 or efc:EFAU004_00325 or efc:EFAU004_00371 or efc:EFAU004_00574 or efc:EFAU004_00368 or efc:EFAU004_01250 or efc:EFAU004_02287 or efc:EFAU004_00602 or efau:EFAU085_02021 or efu:HMPREF0351_12922 or efc:EFAU004_00612.
- Fructoselysine 6-phosphate + H2O <-> D-Lysine + beta-D-Glucose 6-phosphate in the cytosol. R08125 (EC 3.5.-.-), encoded by bum:AXG89_20475 or efu:HMPREF0351_12896.
- dTDPglucose <-> dTDP-galactose in the cytosol. dTDPglucose 4-epimerase (EC 5.1.3.2), encoded by efc:EFAU004_01744 or efau:EFAU085_00967.
- H2S2O3 + O-Acetyl-L-serine + trdrd <-> Acetate + Sulfite + L-Cysteine + trdox + H+ in the cytosol. O3-Acetyl-L-serine acetate-lyase (adding hydrogen sulfide) (EC 2.5.1.47, 2.5.1.49), encoded by efc:EFAU004_01006 or mgy:MGMSRv2__0393 or efc:EFAU004_00464 or pfla:Pflav_073950.
- Malonate + H+ + Acetyl-ACP <-> Acetate + Malonyl-acyl-carrierprotein- in the cytosol. acetyl-[acyl-carrier-protein]: malonateS-[acyl-carrier-protein]transferase (EC 2.3.1.187), encoded by efc:EFAU004_00346.
- 3 H2O + NADP + H2S <-> NADPH + 5 H+ + Sulfite in the cytosol. Hydrogen Sulfide Nadp Oxidoreductase, encoded by rpc:RPC_0660 or git:C6V83_07625.
- APS + trdrd <-> AMP + H+ + Sulfite + trdox in the cytosol. Amp,Sulfite:Thioredoxin-Disulfide Oxidoreductase(Adenosine-5'-Phosphosulfate-Forming) (EC 1.8.4.10), no gene assigned.
- 0.5 L-Alanine + 0.25 L-Arginine + 0.5 L-Asparagine + 0.5 L-Aspartate + 0.05 L-Cysteine + 0.25 L-Glutamine + 0.5 L-Glutamate + 0.5 Glycine + 0.05 L-Histidine + 0.5 L-Isoleucine + 0.5 L-Leucine + 0.5 L-Lysine + 0.25 L-Methionine + 0.5 L-Phenylalanine + 0.25 L-Proline + 0.5 L-Serine + 0.5 L-Threonine + 0.05 L-Tryptophan + 0.25 L-Tyrosine + 0.5 L-Valine + H2O + 20 ATP -> Protein biosynthesis + 20 ADP + 20 Phosphate in the cytosol. Protein biosynthesis, no gene assigned.
- 0.4 Protein biosynthesis + 0.15 RNA transcription + 0.05 DNA replication + 0.05 Lipid + 0.2 Cell Wall polymer + 0.2 Cofactor Pool + 20 H2O + 20 ATP -> Biomass + 20 ADP + 20 Phosphate in the cytosol. Biomass Reaction, no gene assigned.
- ATP + D-Fructose <-> D-fructose-6-phosphate + ADP + H+ in the cytosol. Fructokinase (EC 2.7.1.1, 2.7.1.4), encoded by efc:EFAU004_01835 or efu:HMPREF0351_10292 or efc:EFAU004_00683 or efc:EFAU004_02555.
- 2 GTP <-> cdiGMP + 2 PPi + 2 H+ in the cytosol. Pled (EC 2.7.7.65), encoded by mmaz:MmTuc01_3093 or mfz:AOB57_012800 or caby:Cabys_1654 or ahs:AHALO_0538 or dba:Dbac_1483 or gba:J421_2715 or ade:Adeh_2393 or nap:C3L23_05350 or wsu:WS0414 or kst:KSMBR1_1896 or asoc:CB4_03438.
- D-Glucuronyl-N-acetyl-1,3-beta-D-galactosaminylproteoglycan + UDP-N-acetyl-D-galactosamine <-> N-Acetyl-beta-D-galactosaminyl-1,4-beta-D-glucuronyl-N-acetyl-1,3- beta-D-galactosaminylproteoglycan + UDP in the cytosol. Udp-N-Acetyl-D-Galactosamine:D-Glucuronyl-N-Acetyl-1,3-Beta-D-Galactosaminylproteoglycan Beta-1,4-N-Acetylgalactosaminyltransferase (EC 2.4.1.175), encoded by this:HZT40_01820 or this:HZT40_01845.
- N-Acetyl-beta-D-galactosaminyl-(1->4)-beta-D- glucuronosylproteoglycan + UDPglucuronate <-> beta-D-Glucuronosyl-(1->3)-N-acetyl-beta-D-galactosaminyl-(1->4)- beta-D-glucuronosylproteoglycan + UDP in the cytosol. Alpha-D-Glucuronate:N-Acetyl-Beta-D-Galactosaminyl-(1->4)-Beta-D-Glucuronosyl-Proteoglycan 3-Beta-Glucuronosyltransferase (EC 2.4.1.226), encoded by this:HZT40_01820 or this:HZT40_01845.
- Selenomethionine + H2O + ATP <-> Se-Adenosylselenomethionine + Phosphate + PPi + H+ in the cytosol. Atp:L-Selenomethione S-Adenosyltransferase (EC 2.5.1.6), encoded by efc:EFAU004_02593.
- Purine + Ribose 1-phosphate -> Nebularine + Phosphate in the cytosol. Purine-Nucleoside:Phosphate Ribosyltransferase (EC 2.4.2.1), encoded by efc:EFAU004_00085 or efc:EFAU004_00086.
- 2-Dehydro-D-galactonate + NADP <-> 2,5-diketo-D-gluconate + NADPH + H+ in the cytosol. 2-dehydro-L-idonate:NADP+ 5-oxidoreductase (EC 1.1.1.274), encoded by mmil:sm9_1609.
- H2O + Melibiose <-> Galactose + ALPHA-D-GLUCOSE in the cytosol. Melibiose Galactohydrolase (Glc-A), encoded by ecas:ECBG_00456 or efc:EFAU004_01585 or ega:AL523_15930.
- D-Glucose + Galactose -> LACT + H2O in the cytosol. B-Galactosidase (EC 3.2.1.108, 3.2.1.23), encoded by pmw:B2K_29645 or efc:EFAU004_01583 or fmg:HYN48_03960 or efau:EFAU085_01667 or efu:HMPREF0351_12989.
- N-Acetylmuramoyl-Ala + H2O <-> N-Acetyl-D-muramoate + L-Alanine in the cytosol. N-Acetylmuramoyl-Ala amidohydrolase (EC 3.5.1.28), encoded by stc:str2006 or efc:EFAU004_02361 or efc:EFAU004_01905 or efau:EFAU085_00803 or ssr:SALIVB_1124 or cth:Cthe_0605 or cdj:BFC22_03470 or roc:HF520_02550 or efc:EFAU004_02112 or bcq:BCQ_2919 or ehr:EHR_09925.
- Base Q + tRNA guanine <-> tRNA queuine + Guanine in the cytosol. tRNA-guanine:queuine tRNA-ribosyltransferase (EC 2.4.2.29), encoded by efc:EFAU004_00237 or psf:PSE_3210.
- tRNA with a 3' cytidine + CTP <-> tRNA with a 3' CC + PPi + H+ in the cytosol. CTP:tRNA cytidylyltransferase (EC 2.7.7.72), encoded by efc:EFAU004_01199.
- tRNA with a 3' CC + ATP <-> tRNA with a 3' CCA end + PPi + H+ in the cytosol. ATP:tRNA adenylyltransferase (EC 2.7.7.72), encoded by efc:EFAU004_01199.
- Adenosine 3-5-bisphosphate + H2O -> Phosphate + AMP in the cytosol. 3'(2'),5'-BISPHOSPHATE-NUCLEOTIDASE-RXN (EC 3.1.3.7), encoded by pri:PRIO_2916 or nth:Nther_0095 or ssg:Selsp_1150 or dps:DP2611 or efc:EFAU004_02240 or dat:HRM2_10850.
- Glycodeoxycholate + H2O <-> Deoxycholate + Glycine in the cytosol. Glycodeoxycholate amidohydrolase (EC 3.5.1.24), encoded by efau:EFAU085_01787 or efc:EFAU004_01892 or efc:EFAU004_01766.
- Taurodeoxycholate + H2O <-> Taurine + Deoxycholate in the cytosol. Taurodeoxycholate amidohydrolase (EC 3.5.1.24), encoded by efau:EFAU085_01787 or efc:EFAU004_01892 or efc:EFAU004_01766.
- Adenylylselenate + ATP <-> 3'-Phosphoadenylylselenate + ADP + H+ in the cytosol. ATP:adenylylsulfate 3'-phosphotransferase (EC 2.7.1.25), encoded by fer:FNB15_04195 or rpe:RPE_1761 or nmv:NITMOv2_0338 or rpd:RPD_1153 or pmob:HG718_01310 or gak:X907_0578.
- NADH + H+ + Oxidized glutathione <-> NAD + 2 GSH in the cytosol. glutathione-disulfide reductase (EC 1.8.1.7), encoded by efc:EFAU004_01155 or llm:llmg_2331 or efc:EFAU004_02846.
- NADP + 6-O-phosphonato-alpha-D-glucopyranose <-> NADPH + H+ + 6-phospho-D-glucono-1-5-lactone in the cytosol. Glucose 6-Phosphate Dehydrogenase (G6P-A) (EC 1.1.1.49), encoded by efc:EFAU004_00777.
- 14 Farnesylfarnesylgeraniol + 37 1-4-Dihydroxy-2-naphthoate <-> 47 2dmmq7 + 27 CO2 + 14 PPi + 135 H+ in the cytosol. R05617_c, encoded by efau:EFAU085_02903.
- Vitamin K + NADH + H+ <-> Reduced Vitamin K + NAD in the cytosol. NADH:(quinone-acceptor) oxidoreductase (EC 1.6.5.2), encoded by efc:EFAU004_02679 or cvi:CV_0290 or dgi:Desgi_2643.
- Pyruvate + 2-Hydroxyethyl-ThPP <-> TPP + (2S)-2-hydroxy-2-methyl-3-oxobutanoate in the cytosol. (S)-2-Acetolactate pyruvate-lyase (carboxylating) (EC 2.2.1.6), encoded by efc:EFAU004_01802.
- 2-Oxobutyrate + 2-Hydroxyethyl-ThPP <-> 2-Aceto-2-hydroxybutanoate + TPP in the cytosol. (S)-2-Aceto-2-hydroxybutanoate pyruvate-lyase (carboxylating) (EC 2.2.1.6), encoded by efc:EFAU004_01802.
- Pyruvate + 2-Hydroxyethyl-ThPP <-> TPP + ALCTT in the cytosol. 2-Acetolactate pyruvate-lyase (carboxylating) (EC 2.2.1.6), encoded by efc:EFAU004_01802.
- NADPH + H+ + 2-Aceto-2-hydroxybutanoate <-> H2O + NADP + 3MOP in the cytosol. Lumped Isoleucine Synthesis (EC 1.1.1.86, 4.2.1.9), no gene assigned.
- (2Z,6Z,10Z,14Z,18Z,22Z,26Z,30Z,34E,38E)-3,7,11,15,19,23,27,31,35,39,43-undecamethyltetratetraconta-2,6,10,14,18,22,26,30,34,38,42-undecaen-1-yl phosphate + UDP-glucose <-> alpha-D-Glucopyranosyl-diphospho-ditrans,octacis-undecaprenol + UMP in the cytosol. UDP-glucose:ditrans,octacis-undecaprenyl-phosphate glucose phosphotransferase (EC 2.7.8.31), encoded by saci:Sinac_5390 or xcc:XCC2452.
- Cyanoglycoside + H2O <-> Cyanohydrin + D-Glucose in the cytosol. Cyanoglycoside glucohydrolase (EC 3.2.1.21), encoded by now:GBF35_11770 or noa:BKM31_32915.
- 3-Oxo-2-methylpropanoate + NAD + CoA <-> NADH + CO2 + Propionyl-CoA in the cytosol. 2-Methyl-3-oxopropanoate:NAD+ oxidoreductase (CoA-propanoylating) (EC 1.2.1.27), encoded by efau:EFAU085_02857.
- H2O + 2 NAD + L-Histidinol <-> 2 NADH + 3 H+ + L-Histidine in the cytosol. Histidinol dehydrogenase (EC 1.1.1.23), encoded by bcv:Bcav_2396.
- Monocarboxylic acid amide + H2O <-> NH3 + Carboxylic acid in the cytosol. Monocarboxylic acid amide amidohydrolase (EC 3.5.1.4), encoded by vei:Veis_0353 or lagg:B0E33_10030 or efc:EFAU004_00894.
- 1,2-Diacyl-3-O-(alpha-D-glucopyranosyl)-sn-glycerol + UDP-glucose <-> Glcalpha1->2Glcalpha1->3acyl2Gro + UDP in the cytosol. Udp-Glucose:1,2-Diacyl-3-O-(Alpha-D-Glucopyranosyl)-Sn-Glycerol (1->2) Glucosyltransferase (EC 2.4.1.208), encoded by efc:EFAU004_01330.
- ATP + N-Acetyl-beta-D-glucosamine <-> 2-acetamido-2-deoxy-1-O-phosphonato-alpha-D-glucopyranose + ADP + H+ in the cytosol. ATP:N-acetyl-D-glucosamine 1-phosphotransferase (EC 2.7.1.162), encoded by mro:MROS_1678.
- Cobalt-precorrin 6B + 2 S-Adenosyl-L-methionine <-> Cobalt-precorrin 8 + CO2 + 2 S-Adenosyl-homocysteine + H+ in the cytosol. precorrin-6Y C5,15-methyltransferase (decarboxylating) (EC 2.1.1.132), encoded by cbv:U729_256.
- 5beta-Cholestane-3alpha,7alpha,26-triol + NAD <-> 3alpha,7alpha-Dihydroxy-5beta-cholestan-26-al + NADH + H+ in the cytosol. rxn03282 (EC 1.1.1.1), encoded by bal:BACI_c34570 or lros:LROSL1_0248 or reh:H16_B1699.
- 2-Inosose -> D-2,3-Diketo 4-deoxy-epi-inositol + H2O in the cytosol. R05659, encoded by efau:EFAU085_02853.
- Dihydrolipoamide + NAD <-> NADH + H+ + Lipoamide in the cytosol. Dihydrolipoamide Dehydrogenase (EC 1.8.1.4), encoded by opr:Ocepr_1753 or efc:EFAU004_01091.
- 3-Methyl-2-oxobutanoate + Lipoamide + H+ -> S-(2-Methylpropionyl)-dihydrolipoamide + CO2 in the cytosol. 3-Methyl-2-Oxobutanoate:Lipoamide Oxidoreductase(Decarboxylating And Acceptor-2-Methylpropanoylating) (EC 1.2.4.4), encoded by vbs:EGM51_15505.
- 2-Oxo-3-methylvalerate + H+ + Lipoamide <-> S-(2-Methylbutanoyl)-dihydrolipoamide + CO2 in the cytosol. 2-oxoisovalerate dehydrogenase, putative / 3-methyl-2-oxobutanoate dehydrogenase, putative / branched-chain alpha-keto acid dehydrogenase E1 alpha subunit, putative (EC 1.2.4.4), encoded by vbs:EGM51_15505.
- Pyruvate + H+ + Lipoamide -> S-Acetyldihydrolipoamide + CO2 in the cytosol. PYRUVATEDECARB-RXN (EC 1.2.4.1), encoded by efc:EFAU004_01094 or efc:EFAU004_01093.
- 4-Carboxy-4-hydroxy-2-oxoadipate <-> 4-Carboxy-2-oxo-3-hexenedioate + H2O in the cytosol. 4-Carboxy-4-hydroxy-2-oxoadipate hydro-lyase (EC 4.2.1.80), encoded by ebw:BWG_0239.
- Acyl-[acyl-carrier protein] + NADP <-> trans-2,3-Dehydroacyl-[acyl-carrier protein] + NADPH + H+ in the cytosol. 1.3.1.10-RXN (EC 1.3.1.104, 1.3.1.39), encoded by efc:EFAU004_01026.
- H2O2 + Methanol -> 2 H2O + Formaldehyde in the cytosol. Methanol Hydrogen Peroxide Oxidoreductase (EC 1.11.1.21, 1.11.1.6, 1.11.1.7), encoded by rsa:RSal33209_0845.
- H2O + 1,3-Bisphospho-D-glycerate -> Phosphate + H+ + 3-Phosphoglycerate in the cytosol. Acylphosphatase (EC 3.6.1.7), encoded by efc:EFAU004_01940.
- tRNA uridine + C15812 + ATP <-> tRNA containing s2U + C15811 + PPi + AMP in the cytosol. [enzyme]-S-sulfanylcysteine:tRNA-uridine sulfurtransferase(ATP-hydrolysing) (EC 2.8.1.4), encoded by efc:EFAU004_00542.
- NADH + 2 H+ + Riboflavin <-> Reduced riboflavin + NAD in the cytosol. Reduced-Riboflavin:Nad+ Oxidoreductase (EC 1.5.1.30, 1.5.1.41), encoded by lde:LDBND_1905.
- NADH + FAD + H+ <-> NAD + FADH2 in the cytosol. Fadh2:Nad+ Oxidoreductase (EC 1.5.1.37), encoded by lde:LDBND_1905.
- N-Acetyl-beta-D-mannosaminyl-1,4-N-acetyl-D- glucosaminyldiphosphoundecaprenol + CDPglycerol -> Teichoic acid + CMP in the cytosol. Teichoic acid biosynthesis, no gene assigned.
- 0.05 Teichoic acid + 1.5 generic peptidoglycan (mass) -> Cell Wall polymer in the cytosol. Gram positive cell wall biosynthesis, no gene assigned.
- 40 H2O + 40 ATP + N2 + 12 Reduced-ferredoxins <-> 40 ADP + 40 Phosphate + 2 NH3 + 26 H+ + 3 H2 + 12 Oxidized-ferredoxins in the cytosol. rxn41598_c (EC 1.18.6.2), no gene assigned.
- 1,2-Diacyl-sn-glycerol dihexadecanoyl + ATP <-> ADP + 1,2-dihexadecanoyl-sn-glycerol 3-phosphate in the cytosol. diacylglycerol kinase (n-C16:0) (EC 2.7.1.107), no gene assigned.
- 1,2-dihexadecanoyl-sn-glycerol 3-phosphate + H2O <-> 2-hexadecanoyl-sn-glycerol 3-phosphate + H+ + Palmitate in the cytosol. Phospholipase A1 (phosphatidate, n-C16:0) (periplasm) (EC 3.1.1.32), no gene assigned.
- H2O + 2-hexadecanoyl-sn-glycerol 3-phosphate <-> 2 H+ + Glycerol-3-phosphate + Palmitate in the cytosol. Lysophospholipase L2 (2-acylglycerophosphotidate, n-C16:0) (EC 3.1.1.5), no gene assigned.
- Myristoyl-CoA + Glycerol-3-phosphate <-> 1-tetradecanoyl-sn-glycerol 3-phosphate + CoA in the cytosol. myristoyl-glycerol-3-phosphate O-acyltransferase (EC 2.3.1.15), no gene assigned.
- H+ + Myristoyl-CoA + 1-tetradecanoyl-sn-glycerol 3-phosphate <-> CoA + 1,2-ditetradecanoyl-sn-glycerol 3-phosphate in the cytosol. myristoyl-1-acylglycerol-3-phosphate O-acyltransferase (EC 2.3.1.51), no gene assigned.
- 1,2-Diacyl-sn-glycerol ditetradecanoyl + ATP <-> 1,2-ditetradecanoyl-sn-glycerol 3-phosphate + ADP in the cytosol. diacylglycerol kinase (n-C14:0) (EC 2.7.1.107), no gene assigned.
- CTP + 1,2-ditetradecanoyl-sn-glycerol 3-phosphate <-> CDP-1,2-ditetradecanoylglycerol + PPi + H+ in the cytosol. CDP-diacylglycerol synthetase (n-C14:0) (EC 2.7.7.41), no gene assigned.
- Glycerol-3-phosphate + CDP-1,2-ditetradecanoylglycerol <-> CMP + Phosphatidylglycerophosphate ditetradecanoyl in the cytosol. Phosphatidylglycerol synthase (n-C14:0) (EC 2.7.8.5), no gene assigned.
- 0.005 Phosphatidylglycerophosphate ditetradecanoyl + 0.005 Phosphatidylglycerophosphate dihexadecanoyl + 0.005 Phosphatidylglycerol dioctadecanoyl + 0.005 Diglucosyl-1,2 dipalmitoylglycerol + 0.005 Diglucosyl-1,2 dimyristoylglycerol + 0.005 Monoglucosyl-1,2 dipalmitoylglycerol + 0.005 Monoglucosyl-1,2 dimyristoylglycerol -> Lipid in the cytosol. Lipid composition, no gene assigned.
- Glycerol-3-phosphate + CDP-1,2-dihexadecanoylglycerol <-> CMP + Phosphatidylglycerophosphate dihexadecanoyl in the cytosol. Phosphatidylglycerol synthase (n-C16:0) (EC 2.7.8.5), no gene assigned.
- CTP + 1,2-dihexadecanoyl-sn-glycerol 3-phosphate <-> CDP-1,2-dihexadecanoylglycerol + PPi + H+ in the cytosol. CDP-diacylglycerol synthetase (n-C16:0) (EC 2.7.7.41), no gene assigned.
- strcoa + 1-octadecanoyl-sn-glycerol 3-phosphate + H+ <-> 1,2-dioctadecanoyl-sn-glycerol 3-phosphate + CoA in the cytosol. stearoyl-1-acylglycerol-3-phosphate O-acyltransferase (EC 2.3.1.51), no gene assigned.
- cardiolipin tetraoctadecanoyl + H2O <-> 1,2-dioctadecanoyl-sn-glycerol 3-phosphate + Phosphatidylglycerol dioctadecanoyl in the cytosol. cardiolipin hydrolase (periplasm, n-C18:0), no gene assigned.
- 2 Phosphatidylglycerol dioctadecanoyl <-> cardiolipin tetraoctadecanoyl + Glycerol in the cytosol. cardiolipin synthase (periplasmic, n-C18:0), no gene assigned.
- Undecaprenyl-diphospho-N-acetylmuramoyl-(N-acetylglucosamine)-L-alanyl-gamma-D-glutamyl-L-lysyl-D-alanyl-D-alanine + Undecaprenyl-diphospho-N-acetylmuramoyl--N-acetylglucosamine-L-ala-D-glu-meso-2-6-diaminopimeloyl-D-ala-D-ala + 4 ATP + H2O -> generic peptidoglycan (mass) + Bactoprenyl diphosphate + 0.5 D-Alanine + 4 ADP + 4 Phosphate in the cytosol. Peptidoglycan synthesis, no gene assigned.
- H2O + UDP-N-acetylmuramoyl-L-alanyl-D-glutamyl-L-lysyl-D-alanyl-D-alanine <-> UDP-N-acetylmuramoyl-L-alanyl-D-glutamyl-L-lysyl-D-alanine + D-Alanine in the cytosol. Udp-N-Acetylmuramoyl-L-Alanyl-Gamma-D-Glutamyl-L-Lysyl-D-Alanyl-D-Alanine Carboxypeptidase (EC 3.4.17.8), no gene assigned.
- H2O + UDPMurAc(oyl-L-Ala-D-gamma-Glu-L-Lys-D-Ala-D-Ala) <-> D-Alanine + UDP-N-acetylmuramoyl-L-alanyl-D-glutamyl-L-lysyl-D-alanine in the cytosol. UDP-N-acetylmuramoyl-L-alanyl-gamma-D-glutamyl-L-lysyl-D-alanyl-D-alanine carboxypeptidase, no gene assigned.
- H2O [extracellular] + 2 K+ [extracellular] + 3 Na+ [extracellular] + ATP [cytosol] <-> 2 K+ [cytosol] + 3 Na+ [cytosol] + ADP [cytosol] + Phosphate [cytosol] + H+ [cytosol]. Sodium Pump (EC 3.6.3.9, 7.2.2.l), no gene assigned.
- ProtoporphyrinogenIX <-> 6 H+ + Protoporphyrin in the cytosol. protoporphyrinogen oxidase anaerobic, no gene assigned.
- 3 O2 + 6 H+ + ProtoporphyrinogenIX <-> 6 H2O + Protoporphyrin in the cytosol. Protoporphyrinogen oxidase (EC 1.3.3.4), no gene assigned.
- 0.5 CTP + 0.5 UTP + 2 ATP + 0.5 GTP + H2O -> RNA transcription + 2 ADP + 2 Phosphate + PPi in the cytosol. RNA transcription, no gene assigned.
- UDP-glucose + 1,2-Diacyl-sn-glycerol dihexadecanoyl <-> UDP + Monoglucosyl-1,2 dipalmitoylglycerol in the cytosol. palmitoyl-UDP-glucosyltransferase (monoglucosyl), no gene assigned.
- Monoglucosyl-1,2 dipalmitoylglycerol + UDP-glucose <-> Diglucosyl-1,2 dipalmitoylglycerol + UDP in the cytosol. palmitoyl-UDP-glucosyltransferase (diglucosyl), no gene assigned.
- UDP-glucose + 1,2-Diacyl-sn-glycerol ditetradecanoyl <-> Monoglucosyl-1,2 dimyristoylglycerol + UDP in the cytosol. myristoyl-UDP-glucosyltransferase (monoglucosyl), no gene assigned.
- UDP-glucose + Monoglucosyl-1,2 dimyristoylglycerol <-> Diglucosyl-1,2 dimyristoylglycerol + UDP in the cytosol. myristoyl-UDP-glucosyltransferase (diglucosyl), no gene assigned.
- NADPH + O2 + 2 H+ + strcoa <-> Octadecenoyl-CoA + 2 H2O + NADP in the cytosol. stearoyl-CoA desaturase (n-C18:0CoA -> n-C18:1CoA), no gene assigned.
- 8 H2O + 8 NAD + NADPH + 8 O2 + 8 CoA + Octadecenoyl-CoA <-> 8 NADH + NADP + 9 Acetyl-CoA + 8 H2O2 + 8 H+ in the cytosol. Fatty acid oxidation (double bond on even num. carbon), peroxisomal, no gene assigned.
- Carboxybiotin-carboxyl-carrier protein + Acetyl-CoA <-> Holo-[carboxylase] + Malonyl-CoA in the cytosol. Acetyl-Coa Carboxylase (Biotin-Dependent) (EC 6.4.1.2), encoded by efc:EFAU004_01316 or efc:EFAU004_01315.
- Acetyl-CoA + H+ + Malonyl-CoA <-> CoA + CO2 + Acetoacetyl-CoA in the cytosol. Acetyl-Coa:Malonyl-Coa C-Acetyltransferase (Decarboxylating) (EC 2.3.1.194), no gene assigned.
- ATP + H2CO3 + Holo-[carboxylase] <-> ADP + Phosphate + H+ + Carboxybiotin-carboxyl-carrier protein in the cytosol. biotin carboxylase (EC 6.3.4.14), encoded by efc:EFAU004_01317.
- Tetradecenoyl-CoA + 6 H2O + 6 NAD + NADPH + 6 O2 + 6 CoA <-> 6 NADH + NADP + 7 Acetyl-CoA + 6 H2O2 + 6 H+ in the cytosol. fatty acid oxidation (double bonds on even num. carbon), peroxisomal, no gene assigned.
- Hexadecenoyl-CoA + 7 H2O + 7 NAD + NADPH + 7 O2 + 7 CoA <-> 7 NADH + NADP + 8 Acetyl-CoA + 7 H2O2 + 7 H+ in the cytosol. Fatty acid oxidation (double bond on even num. carbon), peroxisomal, no gene assigned.
- 0.005 ABEE + 0.005 BIOT + 0.005 PAN + 0.005 Pyridoxol + 0.005 Folate + 0.005 Nicotinamide + 0.005 Riboflavin + 0.005 Thiamin + 0.005 Co2+ + 0.005 Mn2+ + 0.005 Mg + 0.005 Na+ + 0.005 Ca2+ + 0.005 Fe2+ + 0.005 K+ + 0.005 Cl- + 0.005 Acetyl-CoA + 0.0005 CoA + 0.0005 FAD + 0.005 NAD + 0.005 NADH + 0.005 NADP + 0.005 NADPH + 0.005 ATP + 0.005 ADP + 0.5 Phosphate + 0.005 PPi + 0.005 GTP + 0.005 GDP -> Cofactor Pool in the cytosol. Cofactor Pool, no gene assigned.
- NAD + H+ + Fenchyl alcohol <-> NADH + (R)-(+)-Citronellal in the cytosol. alcohol dehydrogenase [NAD(P)+] (EC 1.1.1.71), no gene assigned.
- (R)-(+)-Citronellal + H2O + NADP <-> NADPH + Decanoate in the cytosol. Aldehyde Dehydrogenase [Nad(P)+] (EC 1.2.1.5), no gene assigned.
- dATP + 0.5 dCTP + TTP + 0.5 dGTP + 4 ATP + H2O -> DNA replication + 4 ADP + 4 Phosphate + PPi in the cytosol. DNA replication, no gene assigned.
- 4 O2 + 2 L-Arginine + 4 H+ + 3 Reduced-flavodoxins <-> 2 NO + 4 H2O + 2 Citrulline + 3 Oxidized-flavodoxins in the cytosol. rxn40643_c (EC 1.14.14.47), no gene assigned.
- CTP + Mevalonic acid <-> H+ + CDP + 5-phosphomevalonate in the cytosol. mevalonate kinase (ctp), no gene assigned.
- NADPH + O2 + 2 H+ + Myristoyl-CoA <-> 2 H2O + NADP + Tetradecenoyl-CoA in the cytosol. Myristicoyl-CoA desaturase (n-C14:0CoA -> n-C14:1CoA), no gene assigned.
- H2O + 5-Methyltetrahydrofolate -> 4 H+ + 10-Formyltetrahydrofolate in the cytosol. Methenyltetrahydrofolate cyclohydrolase (EC 3.5.4.9), no gene assigned.
- NADPH + O2 + 2 H+ + Palmitoyl-CoA <-> 2 H2O + NADP + Hexadecenoyl-CoA in the cytosol. Palmitoyl-CoA desaturase (n-C16:0CoA -> n-C16:1CoA), no gene assigned.
- H2O + 3-Oxopropanoate + NAD(P)+ <-> 2 H+ + Malonate + NADH-P-OR-NOP in the cytosol. 3-oxopropanoate:NAD(P)+ oxidoreductase (EC 1.2.1.15), no gene assigned.
- O2 + 2 H+ + ABEE + NADH-P-OR-NOP <-> H2O + CO2 + p-Aminophenol + NAD(P)+ in the cytosol. 4-Aminobenzoate Hydroxylase (EC 1.14.13.27), no gene assigned.